One subsystem of SRR9219868.asm1 (Gibbons-Lab/2021_microbiome_course_data), a genome-scale metabolic model of an organism or community that the file does not name: 8 reactions and 8 genes.
The model file names no subsystems; reactions are grouped by the subsystem or pathway that their identifiers have in BiGG, VMH, KEGG or MetaCyc, so a group may be only a fragment of its pathway.

1. Anthranilate synthase 2, EC 4.1.3.27
   Chorismate + Ammonium => Anthranilate + H2O + H+ + Pyruvate  (cytosol)
   Genes: k141_195_23 or k141_264_7 or (k141_195_23 and k141_264_7) or (k141_264_6 and k141_264_7)
   KEGG R00985; MetaNetX MNXR95844

2. Prephenate transaminase
   L-Glutamate + H+ + Prephenate <=> L-Arogenate + 2-Oxoglutarate  (cytosol)
   Genes: k141_71_19

3. L-Arogenate hydro-lyase, EC 4.2.1.51, 4.2.1.91
   L-Arogenate => CO2 + H2O + L-Phenylalanine  (cytosol)
   Genes: k141_63_32
   Rhea 12536, 12537; KEGG R00691; MetaNetX MNXR95958

4. Phenylalanine racemase
   L-Phenylalanine <=> D-phenylalanine + 2 H+  (cytosol)

5. Quinate dehydrogenase  pyrroloquinoline quinone, EC 1.1.5.8, 1.1.99.25
   Pyrroloquinoline-quinone + Quinate <=> 3-Dehydroquinate + Reduced pyrroloquinoline-quinone  (cytosol)
   Genes: k141_267_13
   KEGG R01873; MetaNetX MNXR103395

6. Quinate dehydrogenase  NADP
   NADP+ + Quinate <=> 3-Dehydroquinate + H+ + NADPH  (cytosol)
   Genes: k141_131_45

7. QSDH
   Pyrroloquinoline-quinone + Shikimate <=> 3-Dehydroshikimate + Reduced pyrroloquinoline-quinone  (cytosol)
   Genes: k141_267_13

8. SKDH_1
   3-Dehydroshikimate + H+ + NADH => NAD+ + Shikimate  (cytosol)
   Genes: k141_227_4

Genes: k141_195_23, k141_264_7, k141_264_6, k141_71_19, k141_63_32, k141_267_13, k141_131_45, k141_227_4

Subsystem: Phenylalanine, tyrosine and tryptophan biosynthesis